Transport reactions in Homo sapiens (part 6 of 20)
Subsystem of blankName (saracardoso/Metabolic_Models), a genome-scale metabolic model of Homo sapiens. It holds 4034 reactions and 586 genes.

reaction | equation | compartment | EC | gene rule | PMID
MAR05567 | isoleucine [cytosol] + proline [extracellular] <=> isoleucine [extracellular] + proline [cytosol] | several | - | SLC7A5 | 14770309, 14770310
MAR05574 | isoleucine [cytosol] + valine [extracellular] <=> isoleucine [extracellular] + valine [cytosol] | several | - | SLC7A5 | 14770309, 14770310
MAR05576 | isoleucine [cytosol] + threonine [extracellular] <=> isoleucine [extracellular] + threonine [cytosol] | several | - | SLC7A5 | 14770309, 14770310
MAR05815 | isoleucine [extracellular] + Na+ [extracellular] + serine [cytosol] => isoleucine [cytosol] + Na+ [cytosol] + serine [extracellular] | several | - | SLC7A6 | 14770309, 14770310
MAR05646 | isoleucine [cytosol] + Na+ [extracellular] + serine [extracellular] => isoleucine [extracellular] + Na+ [cytosol] + serine [cytosol] | several | - | SLC7A6 or SLC7A5 | 14770309, 14770310
MAR05816 | isoleucine [extracellular] + methionine [cytosol] + Na+ [extracellular] => isoleucine [cytosol] + methionine [extracellular] + Na+ [cytosol] | several | - | SLC7A6 | 14770309, 14770310
MAR05661 | isoleucine [cytosol] + methionine [extracellular] + Na+ [extracellular] => isoleucine [extracellular] + methionine [cytosol] + Na+ [cytosol] | several | - | SLC7A6 or SLC7A5 | 14770309, 14770310
MAR05817 | isoleucine [extracellular] + Na+ [extracellular] + tryptophan [cytosol] => isoleucine [cytosol] + Na+ [cytosol] + tryptophan [extracellular] | several | - | SLC7A6 | 14770309, 14770310
MAR05676 | isoleucine [cytosol] + Na+ [extracellular] + tryptophan [extracellular] => isoleucine [extracellular] + Na+ [cytosol] + tryptophan [cytosol] | several | - | SLC7A6 or SLC7A5 | 14770309, 14770310
MAR05818 | isoleucine [extracellular] + Na+ [extracellular] + phenylalanine [cytosol] => isoleucine [cytosol] + Na+ [cytosol] + phenylalanine [extracellular] | several | - | SLC7A6 | 14770309, 14770310
MAR05691 | isoleucine [cytosol] + Na+ [extracellular] + phenylalanine [extracellular] => isoleucine [extracellular] + Na+ [cytosol] + phenylalanine [cytosol] | several | - | SLC7A6 | 14770309, 14770310
MAR05819 | isoleucine [extracellular] + Na+ [extracellular] + tyrosine [cytosol] => isoleucine [cytosol] + Na+ [cytosol] + tyrosine [extracellular] | several | - | SLC7A6 | 14770309, 14770310
MAR05706 | isoleucine [cytosol] + Na+ [extracellular] + tyrosine [extracellular] => isoleucine [extracellular] + Na+ [cytosol] + tyrosine [cytosol] | several | - | SLC7A6 | 14770309, 14770310
MAR05821 | isoleucine [extracellular] + leucine [cytosol] + Na+ [extracellular] => isoleucine [cytosol] + leucine [extracellular] + Na+ [cytosol] | several | - | SLC7A6 | 14770309, 14770310
MAR05736 | isoleucine [cytosol] + leucine [extracellular] + Na+ [extracellular] => isoleucine [extracellular] + leucine [cytosol] + Na+ [cytosol] | several | - | SLC7A6 | 14770309, 14770310
MAR05822 | isoleucine [extracellular] + Na+ [extracellular] + proline [cytosol] => isoleucine [cytosol] + Na+ [cytosol] + proline [extracellular] | several | - | SLC7A6 | 14770309, 14770310
MAR05751 | isoleucine [cytosol] + Na+ [extracellular] + proline [extracellular] => isoleucine [extracellular] + Na+ [cytosol] + proline [cytosol] | several | - | SLC7A6 | 14770309, 14770310
MAR05824 | isoleucine [extracellular] + Na+ [extracellular] + valine [cytosol] => isoleucine [cytosol] + Na+ [cytosol] + valine [extracellular] | several | - | SLC7A6 | 14770309, 14770310
MAR05781 | isoleucine [cytosol] + Na+ [extracellular] + valine [extracellular] => isoleucine [extracellular] + Na+ [cytosol] + valine [cytosol] | several | - | SLC7A6 | 14770309, 14770310
MAR05825 | isoleucine [extracellular] + Na+ [extracellular] + threonine [cytosol] => isoleucine [cytosol] + Na+ [cytosol] + threonine [extracellular] | several | - | SLC7A6 | 14770309, 14770310
MAR05796 | isoleucine [cytosol] + Na+ [extracellular] + threonine [extracellular] => isoleucine [extracellular] + Na+ [cytosol] + threonine [cytosol] | several | - | SLC7A6 | 14770309, 14770310
MAR05902 | isoleucine [extracellular] + lysine [cytosol] + Na+ [extracellular] => isoleucine [cytosol] + lysine [extracellular] + Na+ [cytosol] | several | - | SLC7A6 | 14770309, 14770310
MAR05922 | isoleucine [cytosol] + lysine [extracellular] => isoleucine [extracellular] + lysine [cytosol] | several | - | SLC7A9 and SLC7A6 and SLC3A1 | 14770309, 14770310 Closed in the default model.
MAR05904 | isoleucine [extracellular] + Na+ [extracellular] + ornithine [cytosol] => isoleucine [cytosol] + Na+ [cytosol] + ornithine [extracellular] | several | - | SLC7A6 | 14770309, 14770310
MAR05954 | isoleucine [cytosol] + ornithine [extracellular] => isoleucine [extracellular] + ornithine [cytosol] | several | - | SLC7A9 and SLC7A6 and SLC3A1 | 14770309, 14770310 Closed in the default model.
MAR09594 | chloride [extracellular] + isoleucine [extracellular] + 2 Na+ [extracellular] => chloride [cytosol] + isoleucine [cytosol] + 2 Na+ [cytosol] | several | - | SLC6A9 or SLC6A14 | - Closed in the default model.
MAR05107 | isoleucine [cytosol] + H+ [inner mitochondria] => H+ [mitochondria] + isoleucine [mitochondria] | several | - | - | - Closed in the default model.
Transport of Isoleucine, Mitochondrial | isoleucine [cytosol] <=> isoleucine [mitochondria] | several | 1.1.1.42 | - | 11004451
Iso-Leucine Transport by B0At3 | chloride [extracellular] + isoleucine [extracellular] + Na+ [extracellular] => chloride [cytosol] + isoleucine [cytosol] + Na+ [cytosol] | several | - | CLTRN and SLC6A18 | - Closed in the default model.
MAR05854 | Na+ [extracellular] + ornithine [cytosol] + tryptophan [extracellular] => Na+ [cytosol] + ornithine [extracellular] + tryptophan [cytosol] | several | - | SLC7A6 | 14770309, 14770310
MAR05942 | ornithine [extracellular] + serine [cytosol] => ornithine [cytosol] + serine [extracellular] | several | - | SLC7A9 and SLC7A6 and SLC3A1 | 14770309, 14770310 Closed in the default model.
MAR05859 | Na+ [extracellular] + ornithine [cytosol] + phenylalanine [extracellular] => Na+ [cytosol] + ornithine [extracellular] + phenylalanine [cytosol] | several | - | SLC7A6 | 14770309, 14770310
MAR05943 | methionine [cytosol] + ornithine [extracellular] => methionine [extracellular] + ornithine [cytosol] | several | - | SLC7A9 and SLC7A6 and SLC3A1 | 14770309, 14770310 Closed in the default model.
MAR05650 | methionine [extracellular] + Na+ [extracellular] + serine [cytosol] => methionine [cytosol] + Na+ [cytosol] + serine [extracellular] | several | - | SLC7A6 or SLC7A5 | 14770309, 14770310
MAR05635 | methionine [cytosol] + Na+ [extracellular] + serine [extracellular] => methionine [extracellular] + Na+ [cytosol] + serine [cytosol] | several | - | SLC7A6 or SLC7A5 | 14770309, 14770310
MAR05651 | methionine [extracellular] + Na+ [extracellular] + tryptophan [cytosol] => methionine [cytosol] + Na+ [cytosol] + tryptophan [extracellular] | several | - | SLC7A6 or SLC7A5 | 14770309, 14770310
MAR05666 | methionine [cytosol] + Na+ [extracellular] + tryptophan [extracellular] => methionine [extracellular] + Na+ [cytosol] + tryptophan [cytosol] | several | - | SLC7A6 or SLC7A5 | 14770309, 14770310
MAR05652 | methionine [extracellular] + Na+ [extracellular] + phenylalanine [cytosol] => methionine [cytosol] + Na+ [cytosol] + phenylalanine [extracellular] | several | - | SLC7A6 or SLC7A5 | 14770309, 14770310
MAR05681 | methionine [cytosol] + Na+ [extracellular] + phenylalanine [extracellular] => methionine [extracellular] + Na+ [cytosol] + phenylalanine [cytosol] | several | - | SLC7A6 | 14770309, 14770310
MAR05653 | methionine [extracellular] + Na+ [extracellular] + tyrosine [cytosol] => methionine [cytosol] + Na+ [cytosol] + tyrosine [extracellular] | several | - | SLC7A6 or SLC7A5 | 14770309, 14770310
MAR05696 | methionine [cytosol] + Na+ [extracellular] + tyrosine [extracellular] => methionine [extracellular] + Na+ [cytosol] + tyrosine [cytosol] | several | - | SLC7A6 | 14770309, 14770310
MAR05655 | leucine [cytosol] + methionine [extracellular] + Na+ [extracellular] => leucine [extracellular] + methionine [cytosol] + Na+ [cytosol] | several | - | SLC7A6 or SLC7A5 | 14770309, 14770310
MAR05725 | leucine [extracellular] + Na+ [extracellular] + serine [cytosol] => leucine [cytosol] + Na+ [cytosol] + serine [extracellular] | several | - | SLC7A6 | 14770309, 14770310
MAR05640 | leucine [cytosol] + Na+ [extracellular] + serine [extracellular] => leucine [extracellular] + Na+ [cytosol] + serine [cytosol] | several | - | SLC7A6 or SLC7A5 | 14770309, 14770310
MAR05726 | leucine [extracellular] + methionine [cytosol] + Na+ [extracellular] => leucine [cytosol] + methionine [extracellular] + Na+ [cytosol] | several | - | SLC7A6 | 14770309, 14770310
MAR05670 | leucine [cytosol] + Na+ [extracellular] + tryptophan [extracellular] => leucine [extracellular] + Na+ [cytosol] + tryptophan [cytosol] | several | - | SLC7A6 or SLC7A5 | 14770309, 14770310
MAR05727 | leucine [extracellular] + Na+ [extracellular] + tryptophan [cytosol] => leucine [cytosol] + Na+ [cytosol] + tryptophan [extracellular] | several | - | SLC7A6 | 14770309, 14770310
MAR05685 | leucine [cytosol] + Na+ [extracellular] + phenylalanine [extracellular] => leucine [extracellular] + Na+ [cytosol] + phenylalanine [cytosol] | several | - | SLC7A6 | 14770309, 14770310
MAR05728 | leucine [extracellular] + Na+ [extracellular] + phenylalanine [cytosol] => leucine [cytosol] + Na+ [cytosol] + phenylalanine [extracellular] | several | - | SLC7A6 | 14770309, 14770310
MAR05700 | leucine [cytosol] + Na+ [extracellular] + tyrosine [extracellular] => leucine [extracellular] + Na+ [cytosol] + tyrosine [cytosol] | several | - | SLC7A6 | 14770309, 14770310
MAR05729 | leucine [extracellular] + Na+ [extracellular] + tyrosine [cytosol] => leucine [cytosol] + Na+ [cytosol] + tyrosine [extracellular] | several | - | SLC7A6 | 14770309, 14770310
MAR05746 | leucine [cytosol] + Na+ [extracellular] + proline [extracellular] => leucine [extracellular] + Na+ [cytosol] + proline [cytosol] | several | - | SLC7A6 | 14770309, 14770310
MAR05731 | leucine [extracellular] + Na+ [extracellular] + proline [cytosol] => leucine [cytosol] + Na+ [cytosol] + proline [extracellular] | several | - | SLC7A6 | 14770309, 14770310
MAR05776 | leucine [cytosol] + Na+ [extracellular] + valine [extracellular] => leucine [extracellular] + Na+ [cytosol] + valine [cytosol] | several | - | SLC7A6 | 14770309, 14770310
MAR05733 | leucine [extracellular] + Na+ [extracellular] + valine [cytosol] => leucine [cytosol] + Na+ [cytosol] + valine [extracellular] | several | - | SLC7A6 | 14770309, 14770310
MAR05791 | leucine [cytosol] + Na+ [extracellular] + threonine [extracellular] => leucine [extracellular] + Na+ [cytosol] + threonine [cytosol] | several | - | SLC7A6 | 14770309, 14770310
MAR05734 | leucine [extracellular] + Na+ [extracellular] + threonine [cytosol] => leucine [cytosol] + Na+ [cytosol] + threonine [extracellular] | several | - | SLC7A6 | 14770309, 14770310
MAR05916 | leucine [cytosol] + lysine [extracellular] => leucine [extracellular] + lysine [cytosol] | several | - | SLC7A9 and SLC7A6 and SLC3A1 | 14770309, 14770310 Closed in the default model.
MAR05874 | leucine [extracellular] + Na+ [extracellular] + ornithine [cytosol] => leucine [cytosol] + Na+ [cytosol] + ornithine [extracellular] | several | - | SLC7A6 | 14770309, 14770310
MAR05948 | leucine [cytosol] + ornithine [extracellular] => leucine [extracellular] + ornithine [cytosol] | several | - | SLC7A9 and SLC7A6 and SLC3A1 | 14770309, 14770310 Closed in the default model.
MAR09595 | chloride [extracellular] + leucine [extracellular] + 2 Na+ [extracellular] => chloride [cytosol] + leucine [cytosol] + 2 Na+ [cytosol] | several | - | SLC6A9 or SLC6A14 | - Closed in the default model.
MAR05109 | leucine [cytosol] + H+ [inner mitochondria] => H+ [mitochondria] + leucine [mitochondria] | several | - | - | - Closed in the default model.
Transport of L-Leucine, Mitochondrial | leucine [cytosol] <=> leucine [mitochondria] | several | 1.1.1.28 | - | 11004451
Transport of 3, 4-Dihydroxy-L-Phenylalanine by Lat1 in Association with 4F2Hc, Across the Apical Surface of the Membranes | L-dopa [extracellular] + leucine [cytosol] => L-dopa [cytosol] + leucine [extracellular] | several | - | SLC7A5 and SLC3A2 | 19035290, 12634921, 11901210
MAR08081 | L-dopa [cytosol] <=> L-dopa [extracellular] | several | - | SLC16A10 | -
Transport of L-Kynurenine | leucine [cytosol] + kynurenine [extracellular] <=> kynurenine [cytosol] + leucine [extracellular] | several | 5.1.3.1 | SLC43A1 | -
Transport of L-Kynurenine | kynurenine [extracellular] <=> kynurenine [cytosol] | several | - | SLC43A1 or SLC43A2 | -
Leucine Transport by B0At3 | chloride [extracellular] + leucine [extracellular] + Na+ [extracellular] => chloride [cytosol] + leucine [cytosol] + Na+ [cytosol] | several | - | CLTRN and SLC6A18 | - Closed in the default model.
Transport of L-Cystine in Exchange of L-Leucine by B0, +At Transporter | cystine [extracellular] + leucine [cytosol] => cystine [cytosol] + leucine [extracellular] | several | - | SLC7A9 and SLC3A1 | 10958334, 19184091, 18195088, 11546643 Closed in the default model.
Transport of 3-O-Methyldopa | leucine [cytosol] + 3-O-methyldopa [extracellular] <=> 3-O-methyldopa [cytosol] + leucine [extracellular] | several | - | - | 2095572
Transport of 3-Methoxy-Tyrosine into Mitochondrial | 3-O-methyldopa [cytosol] => 3-O-methyldopa [mitochondria] | several | - | - | - Closed in the default model.
Hydrolysis of Leucylleucine | H2O + Leucylleucine <=> 2 leucine | cytosol | - | LAP3 | 1908238, 1931152
Transport of Methyl-Histidine by System L Transport (Lat1) | leucine [cytosol] + 3-Methylhistidine [extracellular] => leucine [extracellular] + 3-Methylhistidine [cytosol] | several | 3.1.1.4 | - | 2506342 Closed in the default model.
Transport of Methyl-Histidine by System N Transport | Na+ [cytosol] + 3-Methylhistidine [cytosol] <=> Na+ [extracellular] + 3-Methylhistidine [extracellular] | several | 3.1.1.4 | - | 2506342
Transport of Methyl-Histidine by System L Transport (Lat2) | phenylalanine [cytosol] + 3-Methylhistidine [extracellular] => phenylalanine [extracellular] + 3-Methylhistidine [cytosol] | several | 3.1.1.4 | - | 2506342 Closed in the default model.
MAR05319 | Na+ [extracellular] + phenylalanine [extracellular] => Na+ [cytosol] + phenylalanine [cytosol] | several | - | SLC7A2 or SLC38A1 or SLC38A2 or SLC38A4 or SLC7A1 or SLC7A3 or SLC6A19 or SLC6A14 | - Closed in the default model.
MAR05082 | phenylalanine [cytosol] => phenylalanine [extracellular] | several | - | (SLC7A8 and SLC3A2) or SLC7A2 or SLC7A5 or SLC16A10 or SLC36A1 or SLC7A1 or SLC43A1 or SLC7A7 or SLC7A3 or SLC43A2 | 12930836, 16288981, 911815, 10049700, 10574970, 11389679, 11557028, 11564694, 12824232, 14574404 Closed in the default model.
MAR05502 | phenylalanine [cytosol] + serine [extracellular] <=> phenylalanine [extracellular] + serine [cytosol] | several | - | SLC7A5 | 14770309, 14770310
MAR05523 | phenylalanine [cytosol] + tryptophan [extracellular] <=> phenylalanine [extracellular] + tryptophan [cytosol] | several | - | SLC7A5 | 14770309, 14770310
MAR05533 | phenylalanine [cytosol] + tyrosine [extracellular] <=> phenylalanine [extracellular] + tyrosine [cytosol] | several | - | SLC7A5 or ABCA1 | 14770309, 14770310
MAR05536 | phenylalanine [cytosol] + proline [extracellular] <=> phenylalanine [extracellular] + proline [cytosol] | several | - | SLC7A5 or ABCA1 | 14770309, 14770310
MAR05538 | phenylalanine [cytosol] + valine [extracellular] <=> phenylalanine [extracellular] + valine [cytosol] | several | - | SLC7A5 or ABCA1 | 14770309, 14770310
MAR05539 | phenylalanine [cytosol] + threonine [extracellular] <=> phenylalanine [extracellular] + threonine [cytosol] | several | - | SLC7A5 or ABCA1 | 14770309, 14770310
MAR05680 | Na+ [extracellular] + phenylalanine [extracellular] + serine [cytosol] => Na+ [cytosol] + phenylalanine [cytosol] + serine [extracellular] | several | - | SLC7A6 | 14770309, 14770310
MAR05637 | Na+ [extracellular] + phenylalanine [cytosol] + serine [extracellular] => Na+ [cytosol] + phenylalanine [extracellular] + serine [cytosol] | several | - | SLC7A6 or SLC7A5 | 14770309, 14770310
MAR05682 | Na+ [extracellular] + phenylalanine [extracellular] + tryptophan [cytosol] => Na+ [cytosol] + phenylalanine [cytosol] + tryptophan [extracellular] | several | - | SLC7A6 | 14770309, 14770310
MAR05667 | Na+ [extracellular] + phenylalanine [cytosol] + tryptophan [extracellular] => Na+ [cytosol] + phenylalanine [extracellular] + tryptophan [cytosol] | several | - | SLC7A6 or SLC7A5 | 14770309, 14770310
MAR05683 | Na+ [extracellular] + phenylalanine [extracellular] + tyrosine [cytosol] => Na+ [cytosol] + phenylalanine [cytosol] + tyrosine [extracellular] | several | - | SLC7A6 | 14770309, 14770310
MAR05698 | Na+ [extracellular] + phenylalanine [cytosol] + tyrosine [extracellular] => Na+ [cytosol] + phenylalanine [extracellular] + tyrosine [cytosol] | several | - | SLC7A6 | 14770309, 14770310
MAR05686 | Na+ [extracellular] + phenylalanine [extracellular] + proline [cytosol] => Na+ [cytosol] + phenylalanine [cytosol] + proline [extracellular] | several | - | SLC7A6 | 14770309, 14770310
MAR05743 | Na+ [extracellular] + phenylalanine [cytosol] + proline [extracellular] => Na+ [cytosol] + phenylalanine [extracellular] + proline [cytosol] | several | - | SLC7A6 | 14770309, 14770310
MAR05688 | Na+ [extracellular] + phenylalanine [extracellular] + valine [cytosol] => Na+ [cytosol] + phenylalanine [cytosol] + valine [extracellular] | several | - | SLC7A6 | 14770309, 14770310
MAR05773 | Na+ [extracellular] + phenylalanine [cytosol] + valine [extracellular] => Na+ [cytosol] + phenylalanine [extracellular] + valine [cytosol] | several | - | SLC7A6 | 14770309, 14770310
MAR05689 | Na+ [extracellular] + phenylalanine [extracellular] + threonine [cytosol] => Na+ [cytosol] + phenylalanine [cytosol] + threonine [extracellular] | several | - | SLC7A6 | 14770309, 14770310
MAR05788 | Na+ [extracellular] + phenylalanine [cytosol] + threonine [extracellular] => Na+ [cytosol] + phenylalanine [extracellular] + threonine [cytosol] | several | - | SLC7A6 | 14770309, 14770310
Transport of L-Phenylalanine by Atb0 Transporter | chloride [extracellular] + 2 Na+ [extracellular] + phenylalanine [extracellular] => chloride [cytosol] + 2 Na+ [cytosol] + phenylalanine [cytosol] | several | - | SLC6A14 | 18195088 Closed in the default model.
MAR05945 | ornithine [extracellular] + phenylalanine [cytosol] => ornithine [cytosol] + phenylalanine [extracellular] | several | - | SLC7A9 and SLC7A6 and SLC3A1 | 14770309, 14770310 Closed in the default model.
MAR05864 | Na+ [extracellular] + ornithine [cytosol] + tyrosine [extracellular] => Na+ [cytosol] + ornithine [extracellular] + tyrosine [cytosol] | several | - | SLC7A6 | 14770309, 14770310
MAR05944 | ornithine [extracellular] + tryptophan [cytosol] => ornithine [cytosol] + tryptophan [extracellular] | several | - | SLC7A9 and SLC7A6 and SLC3A1 | 14770309, 14770310 Closed in the default model.
MAR05879 | Na+ [extracellular] + ornithine [cytosol] + proline [extracellular] => Na+ [cytosol] + ornithine [extracellular] + proline [cytosol] | several | - | SLC7A6 | 14770309, 14770310
MAR05946 | ornithine [extracellular] + tyrosine [cytosol] => ornithine [cytosol] + tyrosine [extracellular] | several | - | SLC7A9 and SLC7A6 and SLC3A1 | 14770309, 14770310 Closed in the default model.
MAR05889 | Na+ [extracellular] + ornithine [cytosol] + valine [extracellular] => Na+ [cytosol] + ornithine [extracellular] + valine [cytosol] | several | - | SLC7A6 | 14770309, 14770310
MAR05949 | ornithine [extracellular] + proline [cytosol] => ornithine [cytosol] + proline [extracellular] | several | - | SLC7A9 and SLC7A6 and SLC3A1 | 14770309, 14770310 Closed in the default model.
MAR05894 | Na+ [extracellular] + ornithine [cytosol] + threonine [extracellular] => Na+ [cytosol] + ornithine [extracellular] + threonine [cytosol] | several | - | SLC7A6 | 14770309, 14770310
MAR05951 | ornithine [extracellular] + valine [cytosol] => ornithine [cytosol] + valine [extracellular] | several | - | SLC7A9 and SLC7A6 and SLC3A1 | 14770309, 14770310 Closed in the default model.
MAR06301 | lysine [mitochondria] + ornithine [cytosol] + H+ [inner mitochondria] => H+ [mitochondria] + lysine [cytosol] + ornithine [mitochondria] | several | - | SLC25A15 or SLC25A2 | 14598172 Closed in the default model.
MAR05877 | lysine [cytosol] + Na+ [extracellular] + proline [extracellular] => lysine [extracellular] + Na+ [cytosol] + proline [cytosol] | several | - | SLC7A6 | 14770309, 14770310
MAR05917 | lysine [extracellular] + proline [cytosol] => lysine [cytosol] + proline [extracellular] | several | - | SLC7A9 and SLC7A6 and SLC3A1 | 14770309, 14770310 Closed in the default model.
MAR05887 | lysine [cytosol] + Na+ [extracellular] + valine [extracellular] => lysine [extracellular] + Na+ [cytosol] + valine [cytosol] | several | - | SLC7A6 | 14770309, 14770310
MAR05919 | lysine [extracellular] + valine [cytosol] => lysine [cytosol] + valine [extracellular] | several | - | SLC7A9 and SLC7A6 and SLC3A1 | 14770309, 14770310 Closed in the default model.
MAR05892 | lysine [cytosol] + Na+ [extracellular] + threonine [extracellular] => lysine [extracellular] + Na+ [cytosol] + threonine [cytosol] | several | - | SLC7A6 | 14770309, 14770310
MAR05920 | lysine [extracellular] + threonine [cytosol] => lysine [cytosol] + threonine [extracellular] | several | - | SLC7A9 and SLC7A6 and SLC3A1 | 14770309, 14770310 Closed in the default model.
MAR06302 | lysine [cytosol] + ornithine [mitochondria] + H+ [inner mitochondria] => H+ [mitochondria] + lysine [mitochondria] + ornithine [cytosol] | several | - | SLC25A15 or SLC25A2 | 14598172
MAR06321 | H+ [cytosol] + lysine [mitochondria] => H+ [mitochondria] + lysine [cytosol] | several | - | SLC25A15 or SLC25A2 | 14598172, 8132483 Closed in the default model.
MAR08016 | lysine [cytosol] => lysine [peroxisome] | several | - | - | - Closed in the default model.
MAR08918 | lysine [cytosol] <=> lysine [nucleus] | several | - | - | -
MAR05091 | threonine [extracellular] => threonine [cytosol] | several | - | (SLC7A8 and SLC3A2) or SLC7A2 or SLC7A5 or SLC36A1 or SLC7A10 or SLC7A1 or SLC43A1 or SLC7A7 or SLC7A3 or SLC43A2 | 12930836, 16288981, 911815, 10049700, 10574970, 11389679, 11557028, 11564694, 12824232, 14574404 Closed in the default model.
MAR05509 | serine [cytosol] + threonine [extracellular] <=> serine [extracellular] + threonine [cytosol] | several | - | SLC7A5 | 14770309, 14770310
MAR05079 | serine [extracellular] => serine [cytosol] | several | - | (SLC7A8 and SLC3A2) or SLC7A2 or SLC7A5 or SLC36A1 or SLC7A10 or SLC7A1 or SLC43A1 or SLC7A7 or SLC7A3 or SLC43A2 | 12930836, 16288981, 911815, 10049700, 10574970, 11389679, 11557028, 11564694, 12824232, 14574404 Closed in the default model.
MAR05501 | serine [cytosol] + tryptophan [extracellular] <=> serine [extracellular] + tryptophan [cytosol] | several | - | SLC7A5 | 14770309, 14770310
MAR05503 | serine [cytosol] + tyrosine [extracellular] <=> serine [extracellular] + tyrosine [cytosol] | several | - | SLC7A5 | 14770309, 14770310
MAR05506 | proline [cytosol] + serine [extracellular] <=> proline [extracellular] + serine [cytosol] | several | - | SLC7A5 | 14770309, 14770310
MAR05322 | Na+ [extracellular] + proline [extracellular] => Na+ [cytosol] + proline [cytosol] | several | - | SLC6A7 or SLC6A15 or SLC38A1 or SLC38A2 or SLC38A4 or SLC6A20 | 12845534, 10823827, 11452978, 15632147 Closed in the default model.
MAR05087 | proline [cytosol] => proline [extracellular] | several | - | SLC7A2 or SLC7A8 or SLC7A5 or SLC36A1 or SLC7A1 or SLC43A1 or SLC7A7 or SLC7A3 or SLC43A2 | 12930836, 16288981, 911815, 10049700, 10574970, 11389679, 11557028, 11564694, 12824232, 14574404 Closed in the default model.
MAR05527 | proline [cytosol] + tryptophan [extracellular] <=> proline [extracellular] + tryptophan [cytosol] | several | - | SLC7A5 or ABCA1 | 14770309, 14770310
MAR05544 | proline [cytosol] + tyrosine [extracellular] <=> proline [extracellular] + tyrosine [cytosol] | several | - | SLC7A5 | 14770309, 14770310
MAR05564 | proline [cytosol] + valine [extracellular] <=> proline [extracellular] + valine [cytosol] | several | - | SLC7A5 | 14770309, 14770310
MAR05565 | proline [cytosol] + threonine [extracellular] <=> proline [extracellular] + threonine [cytosol] | several | - | SLC7A5 | 14770309, 14770310
MAR05740 | Na+ [extracellular] + proline [extracellular] + serine [cytosol] => Na+ [cytosol] + proline [cytosol] + serine [extracellular] | several | - | SLC7A6 | 14770309, 14770310
MAR05641 | Na+ [extracellular] + proline [cytosol] + serine [extracellular] => Na+ [cytosol] + proline [extracellular] + serine [cytosol] | several | - | SLC7A6 or SLC7A5 | 14770309, 14770310
MAR05741 | methionine [cytosol] + Na+ [extracellular] + proline [extracellular] => methionine [extracellular] + Na+ [cytosol] + proline [cytosol] | several | - | SLC7A6 | 14770309, 14770310
MAR05656 | methionine [extracellular] + Na+ [extracellular] + proline [cytosol] => methionine [cytosol] + Na+ [cytosol] + proline [extracellular] | several | - | SLC7A6 or SLC7A5 | 14770309, 14770310
MAR05771 | methionine [cytosol] + Na+ [extracellular] + valine [extracellular] => methionine [extracellular] + Na+ [cytosol] + valine [cytosol] | several | - | SLC7A6 | 14770309, 14770310
MAR05658 | methionine [extracellular] + Na+ [extracellular] + valine [cytosol] => methionine [cytosol] + Na+ [cytosol] + valine [extracellular] | several | - | SLC7A6 or SLC7A5 | 14770309, 14770310
MAR05786 | methionine [cytosol] + Na+ [extracellular] + threonine [extracellular] => methionine [extracellular] + Na+ [cytosol] + threonine [cytosol] | several | - | SLC7A6 | 14770309, 14770310
MAR05659 | methionine [extracellular] + Na+ [extracellular] + threonine [cytosol] => methionine [cytosol] + Na+ [cytosol] + threonine [extracellular] | several | - | SLC7A6 or SLC7A5 | 14770309, 14770310
MAR05112 | methionine [cytosol] => methionine [mitochondria] | several | - | - | 911815, 12930836, 16288981 Closed in the default model.
MAR05326 | Na+ [extracellular] + threonine [extracellular] => Na+ [cytosol] + threonine [cytosol] | several | - | SLC6A15 or SLC38A1 or SLC38A2 or SLC38A4 or SLC6A14 | 12845534, 10823827, 11452978, 15632147 Closed in the default model.
MAR05530 | threonine [cytosol] + tryptophan [extracellular] <=> threonine [extracellular] + tryptophan [cytosol] | several | - | SLC7A5 or ABCA1 | 14770309, 14770310
MAR05572 | threonine [cytosol] + valine [extracellular] <=> threonine [extracellular] + valine [cytosol] | several | - | SLC7A5 | 14770309, 14770310
MAR05785 | Na+ [extracellular] + serine [cytosol] + threonine [extracellular] => Na+ [cytosol] + serine [extracellular] + threonine [cytosol] | several | - | SLC7A6 or SLC1A5 or SLC1A4 | 14770309, 14770310
MAR05508 | serine [cytosol] + valine [extracellular] <=> serine [extracellular] + valine [cytosol] | several | - | SLC7A5 | 14770309, 14770310
MAR05636 | Na+ [extracellular] + serine [extracellular] + tryptophan [cytosol] => Na+ [cytosol] + serine [cytosol] + tryptophan [extracellular] | several | - | SLC7A6 or SLC7A5 | 14770309, 14770310
MAR05665 | Na+ [extracellular] + serine [cytosol] + tryptophan [extracellular] => Na+ [cytosol] + serine [extracellular] + tryptophan [cytosol] | several | - | SLC7A6 or SLC7A5 | 14770309, 14770310
MAR05638 | Na+ [extracellular] + serine [extracellular] + tyrosine [cytosol] => Na+ [cytosol] + serine [cytosol] + tyrosine [extracellular] | several | - | SLC7A6 or SLC7A5 | 14770309, 14770310
MAR05695 | Na+ [extracellular] + serine [cytosol] + tyrosine [extracellular] => Na+ [cytosol] + serine [extracellular] + tyrosine [cytosol] | several | - | SLC7A6 | 14770309, 14770310
MAR05643 | Na+ [extracellular] + serine [extracellular] + valine [cytosol] => Na+ [cytosol] + serine [cytosol] + valine [extracellular] | several | - | SLC7A6 or SLC7A5 | 14770309, 14770310
MAR05770 | Na+ [extracellular] + serine [cytosol] + valine [extracellular] => Na+ [cytosol] + serine [extracellular] + valine [cytosol] | several | - | SLC7A6 | 14770309, 14770310
MAR05644 | Na+ [extracellular] + serine [extracellular] + threonine [cytosol] => Na+ [cytosol] + serine [cytosol] + threonine [extracellular] | several | - | SLC7A6 or SLC1A5 or SLC1A4 | 14770309, 14770310
MAR08687 | cystine [extracellular] + serine [cytosol] => cystine [cytosol] + serine [extracellular] | several | - | SLC7A9 and SLC7A6 and SLC3A1 | - Closed in the default model.
MAR06374 | H+ [extracellular] + serine [extracellular] => H+ [cytosol] + serine [cytosol] | several | - | SLC36A1 or SLC36A4 or SLC36A3 or SLC36A2 | 12748860 Closed in the default model.
MAR05114 | serine [cytosol] => serine [mitochondria] | several | - | SFXN1 or SFXN3 | 30442778
MAR04468 | serine [cytosol] => serine [peroxisome] | several | - | - | - Closed in the default model.
MAR06375 | Na+ [extracellular] + serine [extracellular] => Na+ [cytosol] + serine [cytosol] | several | - | SLC6A15 or SLC38A1 or SLC38A2 or SLC38A4 or SLC6A19 or SLC6A14 | 12845534, 10823827, 11452978, 15632147 Closed in the default model.
MAR06381 | H+ [cytosol] + Na+ [extracellular] + serine [extracellular] => H+ [extracellular] + Na+ [cytosol] + serine [cytosol] | several | - | SLC38A5 or SLC38A1 or SLC38A2 or SLC38A4 or SLC6A14 | 12845534 Closed in the default model.
MAR08735 | H+ [cytosol] + 2 Na+ [extracellular] + serine [extracellular] => H+ [extracellular] + 2 Na+ [cytosol] + serine [cytosol] | several | - | SLC38A5 | -
MAR09600 | chloride [extracellular] + 2 Na+ [extracellular] + serine [extracellular] => chloride [cytosol] + 2 Na+ [cytosol] + serine [cytosol] | several | - | SLC6A9 or SLC6A14 | - Closed in the default model.
Serine Transport by B0At3 | chloride [extracellular] + Na+ [extracellular] + serine [extracellular] => chloride [cytosol] + Na+ [cytosol] + serine [cytosol] | several | - | CLTRN and SLC6A18 | - Closed in the default model.
MAR05787 | Na+ [extracellular] + threonine [extracellular] + tryptophan [cytosol] => Na+ [cytosol] + threonine [cytosol] + tryptophan [extracellular] | several | - | SLC7A6 | 14770309, 14770310
MAR05547 | threonine [cytosol] + tyrosine [extracellular] => threonine [extracellular] + tyrosine [cytosol] | several | - | SLC7A5 or SLC4A5 | 14770309, 14770310 Closed in the default model.
MAR05789 | Na+ [extracellular] + threonine [extracellular] + tyrosine [cytosol] => Na+ [cytosol] + threonine [cytosol] + tyrosine [extracellular] | several | - | SLC7A6 | 14770309, 14770310
MAR05674 | Na+ [extracellular] + threonine [cytosol] + tryptophan [extracellular] => Na+ [cytosol] + threonine [extracellular] + tryptophan [cytosol] | several | - | SLC7A6 or SLC7A5 | 14770309, 14770310
MAR05792 | Na+ [extracellular] + proline [cytosol] + threonine [extracellular] => Na+ [cytosol] + proline [extracellular] + threonine [cytosol] | several | - | SLC7A6 | 14770309, 14770310
MAR05742 | Na+ [extracellular] + proline [extracellular] + tryptophan [cytosol] => Na+ [cytosol] + proline [cytosol] + tryptophan [extracellular] | several | - | SLC7A6 | 14770309, 14770310
MAR05671 | Na+ [extracellular] + proline [cytosol] + tryptophan [extracellular] => Na+ [cytosol] + proline [extracellular] + tryptophan [cytosol] | several | - | SLC7A6 or SLC7A5 | 14770309, 14770310
MAR05744 | Na+ [extracellular] + proline [extracellular] + tyrosine [cytosol] => Na+ [cytosol] + proline [cytosol] + tyrosine [extracellular] | several | - | SLC7A6 | 14770309, 14770310
MAR05701 | Na+ [extracellular] + proline [cytosol] + tyrosine [extracellular] => Na+ [cytosol] + proline [extracellular] + tyrosine [cytosol] | several | - | SLC7A6 | 14770309, 14770310
MAR05748 | Na+ [extracellular] + proline [extracellular] + valine [cytosol] => Na+ [cytosol] + proline [cytosol] + valine [extracellular] | several | - | SLC7A6 | 14770309, 14770310
MAR05777 | Na+ [extracellular] + proline [cytosol] + valine [extracellular] => Na+ [cytosol] + proline [extracellular] + valine [cytosol] | several | - | SLC7A6 | 14770309, 14770310
MAR05749 | Na+ [extracellular] + proline [extracellular] + threonine [cytosol] => Na+ [cytosol] + proline [cytosol] + threonine [extracellular] | several | - | SLC7A6 | 14770309, 14770310
MAR04963 | glutamate [mitochondria] + proline [cytosol] => glutamate [cytosol] + proline [mitochondria] | several | - | - | 11004451, 8898903 Closed in the default model.
MAR04931 | cystine [extracellular] + glutamate [cytosol] => cystine [cytosol] + glutamate [extracellular] | several | - | SLC7A11 and SLC3A2 | 14770309, 14770310
MAR04932 | glutamate [extracellular] + H+ [extracellular] + K+ [cytosol] + 3 Na+ [extracellular] => glutamate [cytosol] + H+ [cytosol] + K+ [extracellular] + 3 Na+ [cytosol] | several | - | SLC1A3 or SLC1A6 or SLC1A1 or SLC1A2 or SLC1A7 | 14530974 Closed in the default model.
MAR05332 | ATP [cytosol] + glutamate [cytosol] + H2O [cytosol] => ADP [cytosol] + glutamate [extracellular] + H+ [cytosol] + Pi [cytosol] | several | - | SLC17A6 or SLC17A7 or SLC17A8 | - Closed in the default model.
MAR05330 | glutamate [extracellular] + Na+ [extracellular] => glutamate [cytosol] + Na+ [cytosol] | several | - | SLC1A3 or SLC1A6 or SLC1A1 or SLC1A2 or SLC1A7 or SLC6A19 or SLC25A20 | 10823827 Closed in the default model.
MAR03825 | aspartate [mitochondria] + glutamate [cytosol] + H+ [inner mitochondria] => aspartate [cytosol] + glutamate [mitochondria] + H+ [mitochondria] | several | - | SLC25A13 or SLC25A12 | 14598172, 18406340
MAR09737 | aspartate [cytosol] => aspartate [extracellular] | several | - | - | - Closed in the default model.
MAR05328 | aspartate [extracellular] + Na+ [extracellular] => aspartate [cytosol] + Na+ [cytosol] | several | - | SLC1A3 or SLC1A6 or SLC1A1 or SLC1A2 or SLC25A20 | 10823827 Closed in the default model.
MAR03863 | 3-sulfinoalanine [cytosol] + aspartate [mitochondria] <=> 3-sulfinoalanine [mitochondria] + aspartate [cytosol] | several | - | SLC25A13 or SLC25A12 | -
MAR03864 | 3-sulfinoalanine [mitochondria] + glutamate [cytosol] + H+ [inner mitochondria] => 3-sulfinoalanine [cytosol] + glutamate [mitochondria] + H+ [mitochondria] | several | - | SLC25A13 or SLC25A12 | -
MAR05447 | aspartate [extracellular] + H+ [extracellular] + K+ [cytosol] + 3 Na+ [extracellular] => aspartate [cytosol] + H+ [cytosol] + K+ [extracellular] + 3 Na+ [cytosol] | several | - | SLC1A3 or SLC1A6 or SLC1A1 or SLC1A2 or SLC1A7 | 14530974 Closed in the default model.
Aspartate Intake by System Asct-1 Transporter | aspartate [extracellular] + Na+ [extracellular] + proline [cytosol] => aspartate [cytosol] + Na+ [cytosol] + proline [extracellular] | several | - | SLC1A4 | 14502423, 11824937
MAR06373 | H+ [extracellular] + proline [extracellular] => H+ [cytosol] + proline [cytosol] | several | - | SLC36A1 or SLC36A4 or SLC36A3 or SLC36A2 | 12748860 Closed in the default model.
MAR05125 | proline [cytosol] + H+ [inner mitochondria] => H+ [mitochondria] + proline [mitochondria] | several | - | - | 11004451 Closed in the default model.
MAR05126 | proline [mitochondria] + H+ [inner mitochondria] => H+ [mitochondria] + proline [cytosol] | several | - | - | -
Transport of L-Proline   via Proton Symport, Reversible, Lysosomal | H+ [lysosome] + proline [lysosome] <=> H+ [cytosol] + proline [cytosol] | several | 1.14.11.2 | SLC36A1 | 11390972, 11959859
Transport of L-Proline, Mitochondrial | proline [cytosol] => proline [mitochondria] | several | 1.5.99.8 | - | - Closed in the default model.
Hydrolysis of Glycylproline | H2O + L-Prolinylglycine <=> glycine + proline | cytosol | - | PEPD | 15552267
Hydrolysis of Glycylsarcosine for Uptake | H2O + Glycylsarcosine <=> glycine + sarcosine | cytosol | - | TPP1 | 6746633, 4778946, 7171621, 3293467
Hydrolysis of Glycylleucine | H2O + Glycylleucine <=> glycine + leucine | cytosol | - | DPEP1 or CNDP2 | 4074331, 964683
Hydrolysis of Prolylglycine | H2O + Glycylproline <=> glycine + proline | cytosol | - | PEPD | 14580160, 2317925, 18340504
Glutamate Intake by System Asct-1 Transporter | glutamate [extracellular] + Na+ [extracellular] + proline [cytosol] => glutamate [cytosol] + Na+ [cytosol] + proline [extracellular] | several | - | SLC1A4 | 14502423, 11824937
MAR05122 | glutamate [cytosol] + H+ [cytosol] => glutamate [mitochondria] + H+ [mitochondria] | several | - | SLC25A22 or SLC25A18 | 14598172, 8132483 Closed in the default model.
MAR08888 | glutamate [cytosol] => glutamate [endoplasmic reticulum] | several | - | - | - Closed in the default model.
Orotate-Glutamate Antiport | glutamate [cytosol] + orotate [extracellular] <=> glutamate [extracellular] + orotate [cytosol] | several | 3.1.1.31 | SLC22A7 | -
Glutamate Transport by B0At3 | chloride [extracellular] + glutamate [extracellular] + Na+ [extracellular] => chloride [cytosol] + glutamate [cytosol] + Na+ [cytosol] | several | - | CLTRN and SLC6A18 | - Closed in the default model.
MAR04875 | orotate [cytosol] => orotate [extracellular] | several | - | - | 7419607 Closed in the default model.
Orotate Transporter | H+ [extracellular] + orotate [extracellular] => H+ [cytosol] + orotate [cytosol] | several | - | - | 21749716 Closed in the default model.
MAR08938 | 2 Na+ [extracellular] + proline [extracellular] => 2 Na+ [cytosol] + proline [cytosol] | several | - | SLC6A7 | - Closed in the default model.
MAR09617 | chloride [extracellular] + Na+ [extracellular] + proline [extracellular] => chloride [cytosol] + Na+ [cytosol] + proline [cytosol] | several | - | SLC6A7 | - Closed in the default model.